Peptide metabolism in Streptococcus agalactiae FSL S3 654
Subsystem of AGORA2 Streptococcus agalactiae FSL S3 654, a genome-scale metabolic model of Streptococcus agalactiae FSL S3 654, version 2.01. It holds 18 reactions and 3 genes.

1. Hydrolysis of L-alanyl-L-aspartate, EC 3.4.11.23
   L-alanyl-L-aspartate + Water ⇌ L-alanine + L-aspartate  (cytosol)
   Genes: (QOR44_RS04050 or SAG0009_RS0109920) or SAG0009_RS0109050

2. Hydrolysis of L-alanyl-L-glutamine, EC 3.4.11.23
   L-alanyl-L-glutamine + Water ⇌ L-alanine + L-glutamine  (cytosol)
   Genes: (QOR44_RS04050 or SAG0009_RS0109920) or SAG0009_RS0109050

3. Hydrolysis of L-alanyl-L-glutamate, EC 3.4.11.23
   L-alanyl-L-glutamate + Water ⇌ L-alanine + L-glutamate  (cytosol)
   Genes: (QOR44_RS04050 or SAG0009_RS0109920) or SAG0009_RS0109050

4. Hydrolysis of L-alanylglycine, EC 3.4.11.23
   L-alanylglycine + Water ⇌ L-alanine + Glycine  (cytosol)
   Genes: (SAG0009_RS0109920 or QOR44_RS04050) or SAG0009_RS0109050

5. Hydrolysis of L-alanyl-L-histidine, EC 3.4.11.23
   L-alanyl-L-histidine + Water ⇌ L-alanine + L-histidine  (cytosol)
   Genes: (QOR44_RS04050 or SAG0009_RS0109920) or SAG0009_RS0109050

6. Hydrolysis of L-alanyl-L-leucine, EC 3.4.11.23
   L-alanyl-L-leucine + Water ⇌ L-alanine + L-leucine  (cytosol)
   Genes: (SAG0009_RS0109920 or QOR44_RS04050) or SAG0009_RS0109050

7. Hydrolysis of L-alanyl-L-threonine, EC 3.4.11.23
   L-alanyl-L-threonine + Water ⇌ L-alanine + L-threonine  (cytosol)
   Genes: (SAG0009_RS0109920 or QOR44_RS04050) or SAG0009_RS0109050

8. Hydrolysis of L-methionyl-L-alanine, EC 3.4.11.23
   Water + L-methionyl-L-alanine ⇌ L-alanine + L-methionine  (cytosol)
   Genes: (SAG0009_RS0109920 or QOR44_RS04050) or SAG0009_RS0109050

9. Hydrolysis of Glycyl-L-methionine, EC 3.4.11.23
   Glycyl-L-methionine + Water ⇌ Glycine + L-methionine  (cytosol)
   Genes: (QOR44_RS04050 or SAG0009_RS0109920) or SAG0009_RS0109050

10. Hydrolysis of Glycyl-L-asparagine, EC 3.4.11.23
   Glycyl-L-asparagine + Water ⇌ L-asparagine + Glycine  (cytosol)
   Genes: (QOR44_RS04050 or SAG0009_RS0109920) or SAG0009_RS0109050

11. Hydrolysis of Glycyl-L-aspartate, EC 3.4.11.23
   Glycyl-L-aspartate + Water ⇌ L-aspartate + Glycine  (cytosol)
   Genes: (QOR44_RS04050 or SAG0009_RS0109920) or SAG0009_RS0109050

12. Hydrolysis of Glycyl-L-glutamine, EC 3.4.11.23
   Glycyl-L-glutamine + Water ⇌ L-glutamine + Glycine  (cytosol)
   Genes: (QOR44_RS04050 or SAG0009_RS0109920) or SAG0009_RS0109050

13. Hydrolysis of Glycyl-L-glutamate, EC 3.4.11.23
   Glycyl-L-glutamate + Water ⇌ L-glutamate + Glycine  (cytosol)
   Genes: (QOR44_RS04050 or SAG0009_RS0109920) or SAG0009_RS0109050

14. Hydrolysis of Glycylleucine, EC 3.4.11.2
   Glycylleucine + Water ⇌ Glycine + L-leucine  (cytosol)
   Genes: (SAG0009_RS0109920 or QOR44_RS04050) or SAG0009_RS0109050

15. Hydrolysis of Glycylphenylalanine, EC 3.4.11.2
   Glycylphenylalanine + Water ⇌ Glycine + L-phenylalanine  (cytosol)
   Genes: (QOR44_RS04050 or SAG0009_RS0109920) or SAG0009_RS0109050

16. Hydrolysis of Prolylglycine, EC 3.4.13.18
   Glycylproline + Water ⇌ Glycine + L-proline  (cytosol)
   Genes: (SAG0009_RS0109920 or QOR44_RS04050) or SAG0009_RS0109050

17. Hydrolysis of Glycyl-L-tyrosine, EC 3.4.11.23
   Glycyl-L-tyrosine + Water ⇌ Glycine + L-tyrosine  (cytosol)
   Genes: (QOR44_RS04050 or SAG0009_RS0109920) or SAG0009_RS0109050

18. Gly-Cys aminopeptidase
   Gly-Cys + Water → L-cysteine + Glycine  (cytosol)
   Genes: (QOR44_RS04050 or SAG0009_RS0109920) or SAG0009_RS0109050